One subsystem of Microcystis_aeruginosa_PCC_9806_net_KBase_model (jackmeersman/ComputationalBiologyResearch), a genome-scale metabolic model of Microcystis aeruginosa PCC 9806: 6 reactions and 12 genes.
The model file names no subsystems; reactions are grouped by the subsystem or pathway that their identifiers have in BiGG, VMH, KEGG or MetaCyc, so a group may be only a fragment of its pathway.

1. L cysteinylglycine dipeptidase, EC 3.4.11.1, 3.4.11.2, 3.4.11.23
   H2O + Cys-Gly <-> Glycine + L-Cysteine  (cytosol_0)
   Genes: ((kb|g.24953.CDS.1271 or kb|g.24953.CDS.3401)) or ((kb|g.24953.CDS.355))

2. gamma-L-Glutamyl-L-cysteine:glycine ligase (ADP-forming), EC 6.3.2.3
   ATP + Glycine + gamma-Glutamylcysteine -> ADP + Phosphate + GSH + H+  (cytosol_0)
   Genes: kb|g.24953.CDS.794

3. glutathione:NADP+ oxidoreductase, EC 1.6.4.2, 1.8.1.7
   NADP + 2 GSH <-> NADPH + H+ + Oxidized glutathione  (cytosol_0)
   Genes: kb|g.24953.CDS.1132

4. Thiosulfate:thiol sulfurtransferase, EC 2.8.1.3
   2 GSH + H2S2O3 <-> H+ + Sulfite + Oxidized glutathione + H2S  (cytosol_0)
   Genes: kb|g.24953.CDS.3411 or kb|g.24953.CDS.2382 or kb|g.24953.CDS.1412 or kb|g.24953.CDS.545 or kb|g.24953.CDS.4248

5. 5 oxo L proline amidohydrolase ATP hydrolysing, EC 3.5.2.9
   2 H2O + ATP + 5-Oxoproline -> ADP + Phosphate + L-Glutamate + H+  (cytosol_0)
   Genes: kb|g.24953.CDS.2157 or kb|g.24953.CDS.3483

6. glutathione gamma glutamylaminopeptidase, EC 2.3.2.2, 3.4.19.13
   L-Glutamate + Cys-Gly -> GSH + H2O  (cytosol_0)
   Genes: unknown gene

Subsystem: Glutathione metabolism